One subsystem of Streptomyces venezuelae (jmcamza/biotech-strains-gems), a genome-scale metabolic model of Streptomyces venezuelae: 4 reactions and 4 genes.
The model file names no subsystems; reactions are grouped by the subsystem or pathway that their identifiers have in BiGG, VMH, KEGG or MetaCyc, so a group may be only a fragment of its pathway.

1. 4 hydroxyphenylacetate 3 monooxygenase FADH2, EC 1.14.14.9
   FADH2 + O2 + 4-Hydroxyphenylacetate → FAD + H2O + 3-4-Dihydroxyphenylacetate  (cytosol)
   Genes: WP_055641252.1

2. 3 4 dihydroxyphenylacetate 2 3 dioxygenase, EC 1.13.11.15
   O2 + 3-4-Dihydroxyphenylacetate → H+ + 2-Hydroxy-5-carboxymethylmuconate-Semialdehyde  (cytosol)

3. 4 carboxy 2 hydroxymuconate 6 semialdehyde dehydrogenase, EC 1.2.1.60
   H2O + NAD+ + 2-Hydroxy-5-carboxymethylmuconate-Semialdehyde → 2 H+ + NADH + 5-Carboxymethyl-2-hydroxymuconate  (cytosol)
   Genes: WP_055639601.1 or WP_055642919.1

4. 4 hydroxyphenylacetate 3 monooxygenase nadh, EC 1.14.14.9
   H+ + NADH + O2 + 4-Hydroxyphenylacetate → H2O + NAD+ + 3-4-Dihydroxyphenylacetate  (cytosol)
   Genes: WP_055639911.1 or WP_055641252.1 or (WP_055639911.1 and WP_055641252.1)

Subsystem: 4 hydroxyphenylacetate catabolism